A KEGG organism pathway
Organism: Neisseria meningitidis FAM18 (serogroup C) (Prokaryotes > Bacteria > Betaproteobacteria > Neisseria)
Derived from the reference map by orthology, which does not show that the pathway is active here.

[Reaction sequence 1]
Step 1: Pyruvate + Thiamin diphosphate => 2-(alpha-Hydroxyethyl)thiamine diphosphate. Pyruvate + Thiamin diphosphate <=> 2-(alpha-Hydroxyethyl)thiamine diphosphate + CO2 (R00014, EC 1.2.4.1). Catalysed by pyruvate dehydrogenase E1 component: aceE (NMC1278).
Step 2: 2-(alpha-Hydroxyethyl)thiamine diphosphate + Enzyme N6-(lipoyl)lysine <=> [Dihydrolipoyllysine-residue acetyltransferase] S-acetyldihydrolipoyllysine + Thiamin diphosphate (R03270, EC 1.2.4.1). Catalysed by pyruvate dehydrogenase E1 component: aceE.
Step 3: [Dihydrolipoyllysine-residue acetyltransferase] S-acetyldihydrolipoyllysine <=> Acetyl-CoA + Enzyme N6-(dihydrolipoyl)lysine. Acetyl-CoA + Enzyme N6-(dihydrolipoyl)lysine <=> CoA + [Dihydrolipoyllysine-residue acetyltransferase] S-acetyldihydrolipoyllysine (R02569, EC 2.3.1.12). Catalysed by pyruvate dehydrogenase E2 component (dihydrolipoyllysine-residue acetyltransferase): aceF (NMC1279).
* Alternative to steps 1-3: Pyruvate => Acetyl-CoA. Pyruvate + CoA + NAD+ <=> Acetyl-CoA + CO2 + NADH + H+ (R00209, EC 1.2.1.104). Catalysed by pyruvate dehydrogenase E1 component: aceE; dihydrolipoyl dehydrogenase: lpdA2 (NMC0924), lpdA3 (NMC0933), lpdA (NMC1280); pyruvate dehydrogenase E2 component (dihydrolipoyllysine-residue acetyltransferase): aceF.
Step 4: Enzyme N6-(dihydrolipoyl)lysine <=> Enzyme N6-(lipoyl)lysine. Enzyme N6-(dihydrolipoyl)lysine + NAD+ <=> Enzyme N6-(lipoyl)lysine + NADH + H+ (R07618, EC 1.8.1.4). Catalysed by dihydrolipoyl dehydrogenase: lpdA2, lpdA3, lpdA.

[Reaction sequence 2]
Step 1: Acetyl-CoA <=> Acetyl phosphate. Acetyl-CoA + Orthophosphate <=> CoA + Acetyl phosphate (R00230, EC 2.3.1.8). Catalysed by phosphate acetyltransferase: NMC0575.
Step 2: Acetyl phosphate <=> Acetate. ATP + Acetate <=> ADP + Acetyl phosphate (R00315, EC 2.7.2.1). Catalysed by acetate kinase: ackA1 (NMC1447), ackA2 (NMC1727).

[Reaction sequence 3 (genes listed for only part of it)]
Step 1: Phosphoenolpyruvate => Oxaloacetate. Orthophosphate + Oxaloacetate <=> H2O + Phosphoenolpyruvate + CO2 (R00345, EC 4.1.1.31). Catalysed by phosphoenolpyruvate carboxylase: ppc (NMC2042).
Step 2: Oxaloacetate <=> (S)-Malate. Reaction R00343. No gene is listed for this step.
Step 3: (S)-Malate <=> Pyruvate + CO2. (S)-Malate + NADP+ <=> Pyruvate + CO2 + NADPH + H+ (R00216, EC 1.1.1.40). Catalysed by malate dehydrogenase (oxaloacetate-decarboxylating)(NADP+): maeA (NMC0620).
Step 4: Pyruvate <=> Phosphoenolpyruvate. Reaction R00206. No gene is listed for this step.

[Further reactions]
* Pyruvate <=> Phosphoenolpyruvate. ATP + Pyruvate + H2O <=> AMP + Phosphoenolpyruvate + Orthophosphate (R00199, EC 2.7.9.2). Catalysed by pyruvate, water dikinase: ppsA (NMC0561).
* Phosphoenolpyruvate => Pyruvate. ATP + Pyruvate <=> ADP + Phosphoenolpyruvate (R00200, EC 2.7.1.40). Catalysed by pyruvate kinase: pykA (NMC0074).
* Acetyl-CoA => Malonyl-CoA. ATP + Acetyl-CoA + HCO3- <=> ADP + Orthophosphate + Malonyl-CoA (R00742, EC 6.4.1.2). Catalysed by acetyl-CoA carboxylase, biotin carboxylase subunit: accC (NMC0357); acetyl-CoA carboxylase carboxyl transferase subunit alpha: accA (NMC1078); acetyl-CoA carboxylase carboxyl transferase subunit beta: accD (NMC0629); acetyl-CoA carboxylase biotin carboxyl carrier protein: accB (NMC0358).
* Acetyl-CoA => alpha-Isopropylmalate. alpha-Isopropylmalate + CoA <=> Acetyl-CoA + 3-Methyl-2-oxobutanoic acid + H2O (R01213, EC 2.3.3.13). Catalysed by 2-isopropylmalate synthase: leuA (NMC1034).
* Pyruvate <=> (R)-Lactate. (R)-Lactate + Quinone <=> Pyruvate + Hydroquinone (R11591, EC 1.1.5.12). Catalysed by D-lactate dehydrogenase (quinone): dld (NMC0984).
* (R)-Lactate <=> Pyruvate. (R)-Lactate + NAD+ <=> Pyruvate + NADH + H+ (R00704, EC 1.1.1.28). Catalysed by D-lactate dehydrogenase (quinone): dld; D-lactate dehydrogenase: ldhA (NMC1603).
* Phosphoenolpyruvate => Pyruvate. Nucleoside triphosphate + Pyruvate <=> NDP + Phosphoenolpyruvate (R02320, EC 2.7.1.40). Catalysed by pyruvate kinase: pykA.
* (S)-Malate <=> Fumarate. (S)-Malate <=> Fumarate + H2O (R01082, EC 4.2.1.2). Catalysed by fumarate hydratase, class I: fumA (NMC1534); fumarate hydratase, class II: fumC (NMC1396).
* (S)-Malate <=> Oxaloacetate. (S)-Malate + FAD <=> Oxaloacetate + FADH2 (R01257, EC 1.1.5.4). Catalysed by malate dehydrogenase (quinone): mqo (NMC2076).
* (S)-Lactate => Pyruvate. (S)-Lactate + 2 Ferricytochrome c <=> Pyruvate + 2 Ferrocytochrome c + 2 H+ (R00196, EC 1.1.2.3). Catalysed by L-lactate dehydrogenase (cytochrome): lldA (NMC1312).
* Ethanol <=> Acetaldehyde. Ethanol + NAD+ <=> Acetaldehyde + NADH + H+ (R00754, EC 1.1.1.1). Catalysed by S-(hydroxymethyl)glutathione dehydrogenase / alcohol dehydrogenase: adhC (NMC1241); alcohol dehydrogenase, propanol-preferring: adhA (NMC0486).
* (R)-S-Lactoylglutathione => (R)-Lactate. (R)-S-Lactoylglutathione + H2O <=> Glutathione + (R)-Lactate (R01736, EC 3.1.2.6). Catalysed by hydroxyacylglutathione hydrolase: NMC1973, NMC2029.
* Methylglyoxal => Pyruvate. Methylglyoxal + NAD+ + H2O <=> Pyruvate + NADH + H+ (R00203, EC 1.2.1.22). Catalysed by lactaldehyde dehydrogenase / glycolaldehyde dehydrogenase: aldA (NMC1942).
* (S)-Lactaldehyde => (S)-Lactate. (S)-Lactaldehyde + NAD+ + H2O <=> (S)-Lactate + NADH + H+ (R01446, EC 1.2.1.22). Catalysed by lactaldehyde dehydrogenase / glycolaldehyde dehydrogenase: aldA.
* (R)-S-Lactoylglutathione <=> Methylglyoxal. (R)-S-Lactoylglutathione <=> Glutathione + Methylglyoxal (R02530, EC 4.4.1.5). Catalysed by lactoylglutathione lyase: gloA (NMC1830).

The pathway described above: Pyruvate metabolism - Neisseria meningitidis FAM18 (serogroup C)
KEGG pathway nmc00620
Class: Metabolism > Carbohydrate metabolism

[Modules complete in this genome]
* Phosphate acetyltransferase-acetate kinase pathway, acetyl-CoA => acetate (M00579)
* Pyruvate oxidation, pyruvate => acetyl-CoA (M00307)
